One subsystem of AGORA2 Escherichia coli KTE15, a genome-scale metabolic model of Escherichia coli KTE15, version 2.01: 18 reactions and 10 genes.

1. Hydrolysis of L-alanyl-L-aspartate, EC 3.4.11.23
   L-alanyl-L-aspartate + H2O ⇌ L-alanine + L-aspartate  (cytosol)
   Genes: (WCU_RS00175 or WP_001018194.1) or WCU_RS01910 or WCU_RS13090 or WCU_RS20625 or WCU_RS23870 or WCU_RS21150 or (WP_000133524.1 or WCU_RS12495) or (WCU_RS01390 or WCU_RS21150)
   MetaNetX MNXR63966

2. Hydrolysis of L-alanyl-L-glutamine, EC 3.4.11.23
   L-alanyl-L-glutamine + H2O ⇌ L-alanine + L-glutamine  (cytosol)
   Genes: (WP_001018194.1 or WCU_RS00175) or WCU_RS01910 or WCU_RS13090 or WCU_RS20625 or WCU_RS23870 or WCU_RS21150 or (WCU_RS12495 or WP_000133524.1) or (WCU_RS01390 or WCU_RS21150)
   MetaNetX MNXR63967

3. Hydrolysis of L-alanyl-L-glutamate, EC 3.4.11.23
   L-alanyl-L-glutamate + H2O ⇌ L-alanine + L-glutamate  (cytosol)
   Genes: (WP_001018194.1 or WCU_RS00175) or WCU_RS01910 or WCU_RS13090 or WCU_RS20625 or WCU_RS23870 or WCU_RS21150 or (WP_000133524.1 or WCU_RS12495) or (WCU_RS01390 or WCU_RS21150)
   MetaNetX MNXR46338

4. Hydrolysis of L-alanylglycine, EC 3.4.11.23
   L-alanylglycine + H2O ⇌ L-alanine + Glycine  (cytosol)
   Genes: (WP_001018194.1 or WCU_RS00175) or WCU_RS01910 or WCU_RS13090 or WCU_RS20625 or WCU_RS23870 or WCU_RS21150 or (WCU_RS12495 or WP_000133524.1) or (WCU_RS01390 or WCU_RS21150)
   MetaNetX MNXR63968

5. Hydrolysis of L-alanyl-L-histidine, EC 3.4.11.23
   L-alanyl-L-histidine + H2O ⇌ L-alanine + L-histidine  (cytosol)
   Genes: (WP_001018194.1 or WCU_RS00175) or WCU_RS01910 or WCU_RS13090 or WCU_RS20625 or WCU_RS23870 or WCU_RS21150 or (WP_000133524.1 or WCU_RS12495) or (WCU_RS21150 or WCU_RS01390)
   MetaNetX MNXR63969

6. Hydrolysis of L-alanyl-L-leucine, EC 3.4.11.23
   L-alanyl-L-leucine + H2O ⇌ L-alanine + L-leucine  (cytosol)
   Genes: (WP_001018194.1 or WCU_RS00175) or WCU_RS01910 or WCU_RS13090 or WCU_RS20625 or WCU_RS23870 or WCU_RS21150 or (WCU_RS12495 or WP_000133524.1) or (WCU_RS21150 or WCU_RS01390)
   MetaNetX MNXR14387

7. Hydrolysis of L-alanyl-L-threonine, EC 3.4.11.23
   L-alanyl-L-threonine + H2O ⇌ L-alanine + L-threonine  (cytosol)
   Genes: (WCU_RS00175 or WP_001018194.1) or WCU_RS01910 or WCU_RS13090 or WCU_RS20625 or WCU_RS23870 or WCU_RS21150 or (WP_000133524.1 or WCU_RS12495) or (WCU_RS01390 or WCU_RS21150)
   MetaNetX MNXR80879

8. Hydrolysis of L-methionyl-L-alanine, EC 3.4.11.23
   H2O + L-methionyl-L-alanine ⇌ L-alanine + L-methionine  (cytosol)
   Genes: (WP_001018194.1 or WCU_RS00175) or WCU_RS01910 or WCU_RS13090 or WCU_RS20625 or WCU_RS23870 or WCU_RS21150 or (WCU_RS12495 or WP_000133524.1) or (WCU_RS21150 or WCU_RS01390)
   MetaNetX MNXR80876

9. Hydrolysis of Glycyl-L-methionine, EC 3.4.11.23
   Glycyl-L-methionine + H2O ⇌ Glycine + L-methionine  (cytosol)
   Genes: (WP_001018194.1 or WCU_RS00175) or WCU_RS01910 or WCU_RS13090 or WCU_RS20625 or WCU_RS23870 or WCU_RS21150 or (WP_000133524.1 or WCU_RS12495) or (WCU_RS01390 or WCU_RS21150)
   MetaNetX MNXR63965

10. Hydrolysis of Glycyl-L-asparagine, EC 3.4.11.23
   Glycyl-L-asparagine + H2O ⇌ L-asparagine + Glycine  (cytosol)
   Genes: (WCU_RS00175 or WP_001018194.1) or WCU_RS01910 or WCU_RS13090 or WCU_RS20625 or WCU_RS23870 or WCU_RS21150 or (WP_000133524.1 or WCU_RS12495) or (WCU_RS21150 or WCU_RS01390)
   MetaNetX MNXR63971

11. Hydrolysis of Glycyl-L-aspartate, EC 3.4.11.23
   Glycyl-L-aspartate + H2O ⇌ L-aspartate + Glycine  (cytosol)
   Genes: (WCU_RS00175 or WP_001018194.1) or WCU_RS01910 or WCU_RS13090 or WCU_RS20625 or WCU_RS23870 or WCU_RS21150 or (WCU_RS12495 or WP_000133524.1) or (WCU_RS21150 or WCU_RS01390)
   MetaNetX MNXR63975

12. Hydrolysis of Glycyl-L-glutamine, EC 3.4.11.23
   Glycyl-L-glutamine + H2O ⇌ L-glutamine + Glycine  (cytosol)
   Genes: (WCU_RS00175 or WP_001018194.1) or WCU_RS01910 or WCU_RS13090 or WCU_RS20625 or WCU_RS23870 or WCU_RS21150 or (WP_000133524.1 or WCU_RS12495) or (WCU_RS21150 or WCU_RS01390)
   MetaNetX MNXR63972

13. Hydrolysis of Glycyl-L-glutamate, EC 3.4.11.23
   Glycyl-L-glutamate + H2O ⇌ L-glutamate + Glycine  (cytosol)
   Genes: (WCU_RS00175 or WP_001018194.1) or WCU_RS01910 or WCU_RS13090 or WCU_RS20625 or WCU_RS23870 or WCU_RS21150 or (WP_000133524.1 or WCU_RS12495) or (WCU_RS21150 or WCU_RS01390)
   MetaNetX MNXR63973

14. Hydrolysis of Glycylleucine, EC 3.4.11.2
   Glycylleucine + H2O ⇌ Glycine + L-leucine  (cytosol)
   Genes: (WP_001018194.1 or WCU_RS00175) or WCU_RS01910 or WCU_RS13090 or WCU_RS20625 or WCU_RS23870 or WCU_RS21150 or (WP_000133524.1 or WCU_RS12495) or (WCU_RS21150 or WCU_RS01390)
   MetaNetX MNXR100349

15. Hydrolysis of Glycylphenylalanine, EC 3.4.11.2
   Glycylphenylalanine + H2O ⇌ Glycine + L-phenylalanine  (cytosol)
   Genes: (WCU_RS00175 or WP_001018194.1) or WCU_RS01910 or WCU_RS13090 or WCU_RS20625 or WCU_RS23870 or WCU_RS21150 or (WP_000133524.1 or WCU_RS12495) or (WCU_RS01390 or WCU_RS21150)
   MetaNetX MNXR100357

16. Hydrolysis of Prolylglycine, EC 3.4.13.18
   Glycylproline + H2O ⇌ Glycine + L-proline  (cytosol)
   Genes: (WCU_RS00175 or WP_001018194.1) or WCU_RS01910 or WCU_RS13090 or WCU_RS20625 or WCU_RS23870 or WCU_RS21150 or (WP_000133524.1 or WCU_RS12495) or (WCU_RS21150 or WCU_RS01390)
   MetaNetX MNXR100360

17. Hydrolysis of Glycyl-L-tyrosine, EC 3.4.11.23
   Glycyl-L-tyrosine + H2O ⇌ Glycine + L-tyrosine  (cytosol)
   Genes: (WCU_RS00175 or WP_001018194.1) or WCU_RS01910 or WCU_RS13090 or WCU_RS20625 or WCU_RS23870 or WCU_RS21150 or (WP_000133524.1 or WCU_RS12495) or (WCU_RS21150 or WCU_RS01390)
   MetaNetX MNXR29607

18. Gly-Cys aminopeptidase
   Gly-Cys + H2O → L-cysteine + Glycine  (cytosol)
   Genes: (WP_001018194.1 or WCU_RS00175) or WCU_RS01910 or WCU_RS13090 or WCU_RS20625 or WCU_RS23870 or WCU_RS21150 or (WCU_RS12495 or WP_000133524.1) or (WCU_RS01390 or WCU_RS21150)
   MetaNetX MNXR29604

Genes: WCU_RS00175, WP_001018194.1, WCU_RS01910, WCU_RS13090, WCU_RS20625, WCU_RS23870, WCU_RS21150, WP_000133524.1, WCU_RS12495, WCU_RS01390

Subsystem: Peptide metabolism